Valine, leucine, and isoleucine metabolism in Helicobacter pylori NQ4060
Subsystem of AGORA2 Helicobacter pylori NQ4060, a genome-scale metabolic model of Helicobacter pylori NQ4060, version 2.01. It holds 13 reactions and 7 genes.
Reactions are grouped by the subsystem they have in other AGORA2 strains.

- (S)-2-Aceto-2-hydroxybutanoate <=> (R)-3-Hydroxy-3-methyl-2-oxopentanoate in the cytoplasm. (S)-2-Aceto-2-hydroxybutanoate isomerase (EC 1.1.1.86, 5.4.99.3), encoded by HPNQ4060_RS02920 or WP_001207768.1 or WP_001207768.1 or HPNQ4060_RS02920.
- (R)-2,3-Dihydroxy-3-methylpentanoate + NADP+ <=> (R)-3-Hydroxy-3-methyl-2-oxopentanoate + H+ + NADPH in the cytoplasm. (R)-2,3-Dihydroxy-3-methylpentanoate:NADP+ oxidoreductase (EC 1.1.1.86), encoded by HPNQ4060_RS02920 or WP_001207768.1 or HPNQ4060_RS02920 or WP_001207768.1.
- 2-Oxoglutarate + L-isoleucine <=> 3-methyl-2-oxopentanoate + L-glutamate in the cytoplasm. Isoleucine Transaminase (EC 2.6.1.42), encoded by 981218.3.1044_18.peg.
- 3-methyl-2-oxopentanoate + CoA + NAD+ => 2-methylbutanoyl-CoA(4-) + CO2 + NADH in the cytoplasm. 2-oxoisovalerate dehydrogenase (acylating; 3-methyl-2-oxopentanoate) (EC 1.2.1.25), no gene assigned.
- 2-Oxoglutarate + L-leucine <=> 4-methyl-2-oxopentanoate + L-glutamate in the cytoplasm. Leucine Transaminase (EC 2.6.1.42, 2.6.1.6, 2.6.1.67), encoded by 981218.3.1044_18.peg.
- 4-methyl-2-oxopentanoate + CoA + NAD+ <=> CO2 + Isovaleryl-CoA + NADH in the cytoplasm. 2-oxoisovalerate dehydrogenase (acylating; 4-methyl-2-oxopentaoate) (EC 1.2.1.25), no gene assigned.
- 2-Oxoglutarate + L-valine <=> 3-methyl-2-oxobutanoate + L-glutamate in the cytoplasm. Valine Transaminase (EC 2.6.1.42, 2.6.1.6), encoded by 981218.3.1044_18.peg.
- (R)-2,3-Dihydroxy-3-methylbutanoate + NADP+ <=> (S)-2-Acetolactate + H+ + NADPH in the cytoplasm. ketol-acid reductoisomerase (2,3-dihydroxy-3-methylbutanoate) (EC 1.1.1.86), encoded by 981218.3.574.peg.
- (S)-2-Acetolactate <=> 2-Oxo-3-hydroxyisovalerate in the cytoplasm. (S)-2-Acetolactate isomerase (EC 5.4.99.3, 1.1.1.86), encoded by 981218.3.574.peg.
- (R)-2,3-Dihydroxy-3-methylbutanoate + NADP+ <=> 2-Oxo-3-hydroxyisovalerate + H+ + NADPH in the cytoplasm. ketol-acid reductoisomerase (2,3-dihydroxy-3-methylbutanoate) (EC 1.1.1.86), encoded by 981218.3.574.peg.
- (S)-2-Aceto-2-hydroxybutanoate + H+ + NADPH <=> (R)-2,3-Dihydroxy-3-methylpentanoate + NADP+ in the cytoplasm. ketol-acid reductoisomerase (2-Acetolactate) (EC 1.1.1.86), encoded by 981218.3.574.peg.
- 2-methylacetoacetyl-CoA(4-) + CoA => Acetyl-CoA + Propanoyl-CoA in the cytoplasm. 2-Methylacetyl-CoA thiolase (EC 2.3.1.16), encoded by HPNQ4060_RS00565.
- Acetoacetate + Succinyl-CoA => Acetoacetyl-CoA + Succinate in the cytoplasm. 3-oxoacid CoA-transferase (Succinyl-CoA: acetoacetate) (EC 2.8.3.5), encoded by HPNQ4060_RS00575 or HPNQ4060_RS00570.